A KEGG organism pathway
Organism: Gordonia sp. JH63 (Prokaryotes > Bacteria > Actinomycetota > Gordonia) (part 3 of 8)
Genes are placed on KEGG's reference pathway by orthology. The organism may not use every step.

Reaction sequence 22:
5. Deamino-NAD+ <=> NAD+. ATP + Deamino-NAD+ + Ammonia <=> AMP + Diphosphate + NAD+ (R00189, EC 6.3.1.5). Catalysed by NAD+ synthase: nadE (GR168_18420). Alternatively: ATP + Deamino-NAD+ + L-Glutamine + H2O <=> AMP + Diphosphate + NAD+ + L-Glutamate (R00257, EC 6.3.5.1). Catalysed by NAD+ synthase (glutamine-hydrolysing): GR168_18425.

Reaction sequence 23:
1. Betaine <=> N,N-Dimethylglycine. Betaine + NADH + H+ + Oxygen <=> N,N-Dimethylglycine + NAD+ + Formaldehyde + H2O (R13016, EC 1.14.13.251). Catalysed by glycine betaine monooxygenase A: GR168_06115; glycine betaine monooxygenase B: GR168_06110.
2. N,N-Dimethylglycine <=> Sarcosine. N,N-Dimethylglycine + Tetrahydrofolate + Oxygen <=> Sarcosine + 5,10-Methylenetetrahydrofolate + Hydrogen peroxide (R01564, EC 1.5.3.10). Catalysed by dimethylglycine oxidase: GR168_06080.
3. Sarcosine <=> Glycine. Sarcosine + H2O + Oxygen <=> Glycine + Formaldehyde + Hydrogen peroxide (R00610, EC 1.5.3.1). Catalysed by sarcosine oxidase, subunit alpha: GR168_06095; sarcosine oxidase, subunit beta: GR168_06105; sarcosine oxidase, subunit delta: GR168_06100; sarcosine oxidase, subunit gamma: GR168_06090. Alternatively: Sarcosine + Tetrahydrofolate + Oxygen <=> Glycine + 5,10-Methylenetetrahydrofolate + Hydrogen peroxide (R12967, EC 1.5.3.24). Catalysed by sarcosine oxidase, subunit alpha: GR168_06095; sarcosine oxidase, subunit beta: GR168_06105; sarcosine oxidase, subunit delta: GR168_06100; sarcosine oxidase, subunit gamma: GR168_06090.
4. Glycine <=> L-Serine. 5,10-Methylenetetrahydrofolate + Glycine + H2O <=> Tetrahydrofolate + L-Serine (R00945, EC 2.1.2.1). Catalysed by glycine hydroxymethyltransferase: GR168_07745, GR168_09030.
5. L-Serine <=> Pyruvate. L-Serine <=> Pyruvate + Ammonia (R00220, EC 4.3.1.19). Catalysed by threonine dehydratase: GR168_07595, GR168_08115, ilvA (GR168_14365).

Reaction sequence 24 (genes listed for only part of it):
1. AMP <=> IMP. Reaction R00181. No gene is listed for this step.
2. IMP <=> Inosine. IMP + H2O <=> Inosine + Orthophosphate (R01126, EC 3.1.3.5). Catalysed by 5'-nucleotidase: GR168_01960.
3. From the substrate of step 1: AMP <=> Adenosine. AMP + H2O <=> Adenosine + Orthophosphate (R00183, EC 3.1.3.5). Catalysed by 5'-nucleotidase: GR168_01960.
4. Adenosine <=> Inosine. Adenosine + H2O <=> Inosine + Ammonia (R01560, EC 3.5.4.4). Catalysed by adenosine deaminase: GR168_08235; purine-nucleoside/S-methyl-5'-thioadenosine phosphorylase / adenosine deaminase: pgeF (GR168_14465).
5. Inosine <=> Hypoxanthine. Inosine + Orthophosphate <=> Hypoxanthine + alpha-D-Ribose 1-phosphate (R01863, EC 2.4.2.1). Catalysed by purine-nucleoside phosphorylase: GR168_08275; purine-nucleoside/S-methyl-5'-thioadenosine phosphorylase / adenosine deaminase: pgeF.
6. Hypoxanthine <=> Xanthine. Hypoxanthine + NAD+ + H2O <=> Xanthine + NADH + H+ (R01768, EC 1.17.1.4). Catalysed by xanthine dehydrogenase YagR molybdenum-binding subunit: GR168_08430; xanthine dehydrogenase YagS FAD-binding subunit: GR168_08435; xanthine dehydrogenase YagT iron-sulfur-binding subunit: GR168_08440.
7. Xanthine <=> Urate. Xanthine + NAD+ + H2O <=> Urate + NADH + H+ (R02103, EC 1.17.1.4). Catalysed by xanthine dehydrogenase YagR molybdenum-binding subunit: GR168_08430; xanthine dehydrogenase YagS FAD-binding subunit: GR168_08435; xanthine dehydrogenase YagT iron-sulfur-binding subunit: GR168_08440.

Reaction sequence 25:
1. Very-long-chain acyl-CoA <=> Very-long-chain alpha-carboxyacyl-CoA. ATP + Very-long-chain acyl-CoA + HCO3- <=> ADP + Orthophosphate + Very-long-chain alpha-carboxyacyl-CoA (R13256, EC 6.4.1.-). Catalysed by acetyl-CoA/propionyl-CoA/long-chain acyl-CoA carboxylase, biotin carboxylase, biotin carboxyl carrier protein: GR168_08605; long-chain acyl-CoA carboxylase carboxyl transferase subunit: GR168_01510; propionyl-CoA/long-chain acyl-CoA carboxylase carboxyl transferase subunit: GR168_08640; acyl-CoA carboxylase epsilon subunit: GR168_08635.
2. New starting compound: Meromycolic acid <=> Meromycoloyl-[acp Pks13]. ATP + Meromycolic acid + Acyl-carrier protein <=> AMP + Diphosphate + Meromycoloyl-[acp Pks13] (R13274, EC 6.2.1.-). Catalysed by fatty acyl-AMP ligase FadD32: GR168_01500.
3. Meromycoloyl-[acp Pks13] + Very-long-chain alpha-carboxyacyl-CoA + alpha,alpha-Trehalose <=> Trehalose mycolic-beta-ketoester. Meromycoloyl-[acp] + Very-long-chain alpha-carboxyacyl-CoA + alpha,alpha-Trehalose <=> Trehalose mycolic-beta-ketoester + CoA + CO2 + Acyl-carrier protein (R13275). Catalysed by polyketide synthase 13: GR168_01505.
4. Trehalose mycolic-beta-ketoester <=> Trehalose monomycolate. Trehalose monomycolate + NADP+ <=> Trehalose mycolic-beta-ketoester + NADPH + H+ (R13276). Catalysed by mycolic acid reductase: GR168_09450.
5. Trehalose monomycolate <=> Trehalose dimycolate. 2 Trehalose monomycolate <=> alpha,alpha-Trehalose + Trehalose dimycolate (R13277, EC 2.3.1.122). Catalysed by diacylglycerol O-acyltransferase / trehalose O-mycolyltransferase / mycolyltransferase Ag85: GR168_01475, GR168_17960.
6. From the product of step 4: Trehalose monomycolate <=> mAGP. Trehalose monomycolate + AGP <=> alpha,alpha-Trehalose + mAGP (R13278, EC 2.3.1.-). Catalysed by diacylglycerol O-acyltransferase / trehalose O-mycolyltransferase / mycolyltransferase Ag85: GR168_01475, GR168_17960.
7. From the product of step 4: Trehalose monomycolate + D-Glucose <=> Glucose monomycolate. Trehalose monomycolate + D-Glucose <=> alpha,alpha-Trehalose + Glucose monomycolate (R13280, EC 2.3.1.-). Catalysed by diacylglycerol O-acyltransferase / trehalose O-mycolyltransferase / mycolyltransferase Ag85: GR168_01475, GR168_17960.

Reaction sequence 26:
1. IMP <=> Xanthosine 5'-phosphate. IMP + NAD+ + H2O <=> Xanthosine 5'-phosphate + NADH + H+ (R01130, EC 1.1.1.205). Catalysed by IMP dehydrogenase: guaB (GR168_07965), GR168_07970.
2. Xanthosine 5'-phosphate <=> GMP. ATP + Xanthosine 5'-phosphate + Ammonia <=> AMP + Diphosphate + GMP (R01230, EC 6.3.5.2). Catalysed by GMP synthase (glutamine-hydrolysing): guaA (GR168_08000). Alternatively: ATP + Xanthosine 5'-phosphate + L-Glutamine + H2O <=> AMP + Diphosphate + GMP + L-Glutamate (R01231, EC 6.3.5.2). Catalysed by GMP synthase (glutamine-hydrolysing): guaA.
3. GMP <=> GDP. ATP + GMP <=> ADP + GDP (R00332, EC 2.7.4.8). Catalysed by guanylate kinase: GR168_11115.
4. GDP <=> GTP. ATP + GDP <=> ADP + GTP (R00330, EC 2.7.4.6). Catalysed by nucleoside-diphosphate kinase: GR168_09745.

Reaction sequence 27:
1. UMP <=> UDP. ATP + UMP <=> ADP + UDP (R00158, EC 2.7.4.22). Catalysed by uridylate kinase: GR168_09995.
2. UDP <=> UTP. ATP + UDP <=> ADP + UTP (R00156, EC 2.7.4.6). Catalysed by nucleoside-diphosphate kinase: GR168_09745.
3. UTP <=> CTP. ATP + UTP + Ammonia <=> ADP + Orthophosphate + CTP (R00571, EC 6.3.4.2). Catalysed by CTP synthase: GR168_13540. Alternatively: ATP + UTP + L-Glutamine + H2O <=> ADP + Orthophosphate + CTP + L-Glutamate (R00573, EC 6.3.4.2). Catalysed by CTP synthase: GR168_13540.
4. CTP <=> CDP. ATP + CDP <=> ADP + CTP (R00570, EC 2.7.4.6). Catalysed by nucleoside-diphosphate kinase: GR168_09745.

Reaction sequence 28:
1. L-Aspartate <=> 4-Phospho-L-aspartate. Reaction R00480 (GR168_02395), as in step 1 of reaction sequence 11.
2. 4-Phospho-L-aspartate <=> L-Aspartate 4-semialdehyde. Reaction R02291 (GR168_02400), as in step 2 of reaction sequence 11.
3. L-Aspartate 4-semialdehyde <=> L-2,4-Diaminobutanoate. L-Glutamate + L-Aspartate 4-semialdehyde <=> 2-Oxoglutarate + L-2,4-Diaminobutanoate (R06977, EC 2.6.1.76). Catalysed by diaminobutyrate-2-oxoglutarate transaminase: ectB (GR168_09785).
4. L-2,4-Diaminobutanoate <=> N(gamma)-Acetyldiaminobutyrate. L-2,4-Diaminobutanoate + Acetyl-CoA <=> N(gamma)-Acetyldiaminobutyrate + CoA (R06978, EC 2.3.1.178). Catalysed by L-2,4-diaminobutyric acid acetyltransferase: ectA (GR168_09790).
5. N(gamma)-Acetyldiaminobutyrate <=> Ectoine. N(gamma)-Acetyldiaminobutyrate <=> H2O + Ectoine (R06979, EC 4.2.1.108). Catalysed by L-ectoine synthase: GR168_09780.

Reaction sequence 29:
1. Pantothenate <=> D-4'-Phosphopantothenate. ATP + Pantothenate <=> ADP + D-4'-Phosphopantothenate (R03018, EC 2.7.1.33). Catalysed by type I pantothenate kinase: GR168_07735; type III pantothenate kinase: GR168_18865.
2. D-4'-Phosphopantothenate <=> (R)-4'-Phosphopantothenoyl-L-cysteine. CTP + D-4'-Phosphopantothenate + L-Cysteine <=> CMP + Diphosphate + (R)-4'-Phosphopantothenoyl-L-cysteine (R04231, EC 6.3.2.5). Catalysed by phosphopantothenoylcysteine decarboxylase / phosphopantothenate---cysteine ligase: coaBC (GR168_11125).
3. (R)-4'-Phosphopantothenoyl-L-cysteine <=> Pantetheine 4'-phosphate. (R)-4'-Phosphopantothenoyl-L-cysteine <=> Pantetheine 4'-phosphate + CO2 (R03269, EC 4.1.1.36). Catalysed by phosphopantothenoylcysteine decarboxylase / phosphopantothenate---cysteine ligase: coaBC.
4. Pantetheine 4'-phosphate <=> Dephospho-CoA. ATP + Pantetheine 4'-phosphate <=> Diphosphate + Dephospho-CoA (R03035, EC 2.7.7.3). Catalysed by pantetheine-phosphate adenylyltransferase: coaD (GR168_09800).
5. Dephospho-CoA <=> CoA. ATP + Dephospho-CoA <=> ADP + CoA (R00130, EC 2.7.1.24). Catalysed by dephospho-CoA kinase: GR168_13765.

Reaction sequence 30:
1. Pimeloyl-[acyl-carrier protein] <=> 8-Amino-7-oxononanoate. Pimeloyl-[acyl-carrier protein] + L-Alanine <=> 8-Amino-7-oxononanoate + Acyl-carrier protein + CO2 (R10124, EC 2.3.1.47). Catalysed by 8-amino-7-oxononanoate synthase: GR168_14280.
2. New starting compound: Pimeloyl-CoA <=> 8-Amino-7-oxononanoate. Pimeloyl-CoA + L-Alanine <=> 8-Amino-7-oxononanoate + CoA + CO2 (R03210, EC 2.3.1.47). Catalysed by 8-amino-7-oxononanoate synthase: GR168_14280.
3. 8-Amino-7-oxononanoate <=> 7,8-Diaminononanoate. S-Adenosyl-L-methionine + 8-Amino-7-oxononanoate <=> S-Adenosyl-4-methylthio-2-oxobutanoate + 7,8-Diaminononanoate (R03231, EC 2.6.1.62). Catalysed by adenosylmethionine---8-amino-7-oxononanoate aminotransferase: GR168_14285.
4. 7,8-Diaminononanoate <=> Dethiobiotin. ATP + 7,8-Diaminononanoate + CO2 <=> ADP + Orthophosphate + Dethiobiotin (R03182, EC 6.3.3.3). Catalysed by dethiobiotin synthetase: bioD (GR168_14275).
5. Dethiobiotin <=> Biotin. Dethiobiotin + Sulfur donor + 2 S-Adenosyl-L-methionine + 2 e- + 2 H+ <=> Biotin + 2 L-Methionine + 2 5'-Deoxyadenosine (R01078, EC 2.8.1.6). Catalysed by biotin synthase: bioB (GR168_14270).

Reaction sequence 31:
1. Sulfate <=> Adenylyl sulfate. ATP + Sulfate <=> Diphosphate + Adenylyl sulfate (R00529, EC 2.7.7.4). Catalysed by bifunctional enzyme CysN/CysC: cysC (GR168_04320), cysC (GR168_07275); sulfate adenylyltransferase subunit 1: GR168_15270; sulfate adenylyltransferase subunit 2: cysD (GR168_04315), cysD (GR168_07270), cysD (GR168_15265).
2. Adenylyl sulfate <=> 3'-Phosphoadenylyl sulfate. ATP + Adenylyl sulfate <=> ADP + 3'-Phosphoadenylyl sulfate (R00509, EC 2.7.1.25). Catalysed by bifunctional enzyme CysN/CysC: cysC.
3. 3'-Phosphoadenylyl sulfate <=> Sulfite. Thioredoxin + 3'-Phosphoadenylyl sulfate <=> Thioredoxin disulfide + Sulfite + Adenosine 3',5'-bisphosphate (R02021, EC 1.8.4.8). Catalysed by phosphoadenosine phosphosulfate reductase: GR168_15260.
4. Sulfite <=> Hydrogen sulfide. Hydrogen sulfide + 3 NADP+ + 3 H2O <=> Sulfite + 3 NADPH + 3 H+ (R00858, EC 1.8.1.2). Catalysed by sulfite reductase (NADPH) flavoprotein alpha-component: GR168_06605, GR168_09005. Alternatively: Hydrogen sulfide + 6 Oxidized ferredoxin + 3 H2O <=> Sulfite + 6 Reduced ferredoxin + 6 H+ (R00859, EC 1.8.7.1). Catalysed by sulfite reductase (ferredoxin): GR168_15255.

Reaction sequence 32:
1. Acetyl-CoA <=> Malonyl-CoA. Reaction R00742 (GR168_16915, GR168_08605, GR168_15050), as in step 1 of reaction sequence 4.
2. Malonyl-CoA <=> Malonyl-[acyl-carrier protein]. Reaction R01626 (GR168_15035, GR168_09375), as in step 2 of reaction sequence 4.
3. From the substrate of step 1: Acetyl-CoA <=> Acetyl-[acyl-carrier protein]. Acetyl-CoA + Acyl-carrier protein <=> CoA + Acetyl-[acyl-carrier protein] (R01624, EC 2.3.1.-). Catalysed by fatty acid synthase, bacteria type: GR168_09375.
4. Acetyl-[acyl-carrier protein] + Malonyl-[acyl-carrier protein] <=> Acetoacetyl-[acp]. Reaction R04355 (GR168_12355, GR168_09375), as in step 1 of reaction sequence 1.
  Alternative to steps 3-4: Acetyl-CoA + Malonyl-[acyl-carrier protein] <=> Acetoacetyl-[acp]. Acetyl-CoA + Malonyl-[acyl-carrier protein] <=> Acetoacetyl-[acp] + CoA + CO2 (R10707, EC 2.3.1.180). Catalysed by 3-oxoacyl-[acyl-carrier-protein] synthase III: GR168_11370.

Reaction sequence 33:
1. Decaprenol phosphate + UDP-N-acetyl-D-glucosamine <=> GlcNAc-pyrophosphoryldecaprenol. UDP-N-acetyl-D-glucosamine + Decaprenol phosphate <=> UMP + GlcNAc-pyrophosphoryldecaprenol (R12075, EC 2.7.8.35). Catalysed by UDP-GlcNAc:undecaprenyl-phosphate/decaprenyl-phosphate GlcNAc-1-phosphate transferase: GR168_09035.
2. GlcNAc-pyrophosphoryldecaprenol + dTDP-L-rhamnose <=> Rhamnosyl-N-acetyl-glucosaminyl-decaprenyl diphosphate. dTDP-L-rhamnose + GlcNAc-pyrophosphoryldecaprenol <=> dTDP + Rhamnosyl-N-acetyl-glucosaminyl-decaprenyl diphosphate (R12077, EC 2.4.1.289). Catalysed by N-acetylglucosaminyl-diphospho-decaprenol L-rhamnosyltransferase: GR168_08710.
3. Rhamnosyl-N-acetyl-glucosaminyl-decaprenyl diphosphate + UDP-alpha-D-galactofuranose <=> Glycolipid 3. UDP-alpha-D-galactofuranose + Rhamnosyl-N-acetyl-glucosaminyl-decaprenyl diphosphate <=> UDP + Glycolipid 3 (R12078, EC 2.4.1.287). Catalysed by rhamnopyranosyl-N-acetylglucosaminyl-diphospho-decaprenol beta-1,3/1,4-galactofuranosyltransferase: GR168_01690.
4. Glycolipid 3 <=> Glycolipid 4. UDP-alpha-D-galactofuranose + Glycolipid 3 <=> UDP + Glycolipid 4 (R12079, EC 2.4.1.287). Catalysed by rhamnopyranosyl-N-acetylglucosaminyl-diphospho-decaprenol beta-1,3/1,4-galactofuranosyltransferase: GR168_01690.
5. Glycolipid 4 <=> Glycolipid 5. UDP-alpha-D-galactofuranose + Glycolipid 4 <=> UDP + Glycolipid 5 (R12080, EC 2.4.1.288). Catalysed by galactofuranosylgalactofuranosylrhamnosyl-N-acetylglucosaminyl-diphospho-decaprenol beta-1,5/1,6-galactofuranosyltransferase: GR168_01455.

Reaction sequence 34:
1. L-Glutamate <=> 4-Aminobutanoate. L-Glutamate <=> 4-Aminobutanoate + CO2 (R00261, EC 4.1.1.15). Catalysed by glutamate decarboxylase: GR168_02130.
2. 4-Aminobutanoate <=> Succinate semialdehyde. 4-Aminobutanoate + 2-Oxoglutarate <=> Succinate semialdehyde + L-Glutamate (R01648, EC 2.6.1.19). Catalysed by 4-aminobutyrate aminotransferase: GR168_19205.
3. Succinate semialdehyde <=> Succinate. Succinate semialdehyde + NAD+ + H2O <=> Succinate + NADH + H+ (R00713, EC 1.2.1.16). Catalysed by succinate-semialdehyde dehydrogenase / glutarate-semialdehyde dehydrogenase: GR168_01135, GR168_04770, GR168_12980, GR168_19215. Alternatively: Succinate semialdehyde + NADP+ + H2O <=> Succinate + NADPH + H+ (R00714, EC 1.2.1.16, 1.2.1.79). Catalysed by succinate-semialdehyde dehydrogenase / glutarate-semialdehyde dehydrogenase: GR168_01135, GR168_04770, GR168_12980, GR168_19215.

Reaction sequence 35:
1. L-Methionine <=> S-Adenosyl-L-methionine. Orthophosphate + Diphosphate + S-Adenosyl-L-methionine <=> ATP + L-Methionine + H2O (R00177, EC 2.5.1.6). Catalysed by S-adenosylmethionine synthetase: GR168_11130.
2. S-Adenosyl-L-methionine <=> S-Adenosyl-L-homocysteine. S-Adenosyl-L-methionine + DNA cytosine <=> S-Adenosyl-L-homocysteine + 5-Methylcytosine in DNA (R04858, EC 2.1.1.37). Catalysed by DNA (cytosine-5)-methyltransferase 1: GR168_12660, GR168_23425.
3. S-Adenosyl-L-homocysteine <=> L-Homocysteine. S-Adenosyl-L-homocysteine + H2O <=> Adenosine + L-Homocysteine (R00192, EC 3.13.2.1). Catalysed by adenosylhomocysteinase: GR168_17190.
4. L-Serine + L-Homocysteine <=> L-Cystathionine. L-Serine + L-Homocysteine <=> L-Cystathionine + H2O (R01290, EC 4.2.1.22). Catalysed by cystathionine beta-synthase: GR168_07570.

Reaction sequence 36:
1. IMP <=> N6-(1,2-Dicarboxyethyl)-AMP. GTP + IMP + L-Aspartate <=> GDP + Orthophosphate + N6-(1,2-Dicarboxyethyl)-AMP (R01135, EC 6.3.4.4). Catalysed by adenylosuccinate synthase: GR168_19095.
2. N6-(1,2-Dicarboxyethyl)-AMP <=> AMP. N6-(1,2-Dicarboxyethyl)-AMP <=> Fumarate + AMP (R01083, EC 4.3.2.2). Catalysed by adenylosuccinate lyase: GR168_03915.
3. AMP <=> ADP. ATP + AMP <=> 2 ADP (R00127, EC 2.7.4.3). Catalysed by adenylate kinase: GR168_17380.
4. ADP <=> ATP. ATP + NDP <=> ADP + Nucleoside triphosphate (R00331, EC 2.7.4.6). Catalysed by nucleoside-diphosphate kinase: GR168_09745.

Reaction sequence 37:
1. alpha-D-Glucose <=> alpha-D-Glucose 6-phosphate. Reaction R01786 (GR168_14605), as in step 1 of reaction sequence 9. Alternatively: Reaction R02189 (GR168_10605), as in step 1 of reaction sequence 9.
2. alpha-D-Glucose 6-phosphate <=> D-Glucose 1-phosphate. D-Glucose 1-phosphate <=> alpha-D-Glucose 6-phosphate (R00959, EC 5.4.2.2). Catalysed by phosphoglucomutase: GR168_16530.
3. D-Glucose 1-phosphate <=> UDP-glucose. UTP + D-Glucose 1-phosphate <=> Diphosphate + UDP-glucose (R00289, EC 2.7.7.9). Catalysed by UTP--glucose-1-phosphate uridylyltransferase: GR168_06695.

Reaction sequence 38:
1. Choline <=> Betaine aldehyde. Choline + Oxygen <=> Betaine aldehyde + Hydrogen peroxide (R01022, EC 1.1.3.17). Catalysed by choline oxidase: GR168_04010.
2. Betaine aldehyde <=> Betaine. Betaine aldehyde + NAD+ + H2O <=> Betaine + NADH + 2 H+ (R02565, EC 1.2.1.8). Catalysed by betaine-aldehyde dehydrogenase: GR168_04015. Alternatively: Betaine aldehyde + NADP+ + H2O <=> Betaine + NADPH + 2 H+ (R02566, EC 1.2.1.8). Catalysed by betaine-aldehyde dehydrogenase: GR168_04015. Alternatively: Betaine aldehyde + Oxygen + H2O <=> Betaine + Hydrogen peroxide (R08211, EC 1.1.3.17). Catalysed by choline oxidase: GR168_04010.

Reaction sequence 39:
1. Glycine + Lipoylprotein <=> [Protein]-S8-aminomethyldihydrolipoyllysine + CO2 (R03425, EC 1.4.4.2). Catalysed by glycine cleavage system P protein (glycine dehydrogenase): gcvP (GR168_13275).
2. [Protein]-S8-aminomethyldihydrolipoyllysine + Tetrahydrofolate <=> Dihydrolipoylprotein + 5,10-Methylenetetrahydrofolate + Ammonia (R04125, EC 2.1.2.10). Catalysed by glycine cleavage system T protein (aminomethyltransferase): gcvT (GR168_14760).
3. Dihydrolipoylprotein <=> Lipoylprotein. Dihydrolipoylprotein + NAD+ <=> Lipoylprotein + NADH + H+ (R03815, EC 1.8.1.4). Catalysed by dihydrolipoyl dehydrogenase: lpdA.
4. From the substrate of step 2: Glycine + Tetrahydrofolate <=> Ammonia + 5,10-Methylenetetrahydrofolate. Glycine + Tetrahydrofolate + NAD+ <=> 5,10-Methylenetetrahydrofolate + Ammonia + CO2 + NADH + H+ (R01221, EC 1.4.1.27). Catalysed by glycine cleavage system P protein (glycine dehydrogenase): gcvP; dihydrolipoyl dehydrogenase: lpdA; glycine cleavage system T protein (aminomethyltransferase): gcvT; glycine cleavage system H protein: gcvH (GR168_13300).

Reaction sequence 40:
1. 3-Methyl-2-oxobutanoic acid + Acetyl-CoA <=> alpha-Isopropylmalate. alpha-Isopropylmalate + CoA <=> Acetyl-CoA + 3-Methyl-2-oxobutanoic acid + H2O (R01213, EC 2.3.3.13). Catalysed by 2-isopropylmalate synthase: leuA (GR168_02360).
2. alpha-Isopropylmalate => (2R,3S)-3-Isopropylmalate. alpha-Isopropylmalate <=> 2-Isopropylmaleate + H2O (R03968, EC 4.2.1.33). Catalysed by 3-isopropylmalate/(R)-2-methylmalate dehydratase large subunit: leuC (GR168_15525); 3-isopropylmalate/(R)-2-methylmalate dehydratase small subunit: leuD (GR168_15520). Then: (2R,3S)-3-Isopropylmalate <=> 2-Isopropylmaleate + H2O (R04001, EC 4.2.1.33). Catalysed by 3-isopropylmalate/(R)-2-methylmalate dehydratase large subunit: leuC; 3-isopropylmalate/(R)-2-methylmalate dehydratase small subunit: leuD.
3. (2R,3S)-3-Isopropylmalate <=> 4-Methyl-2-oxopentanoate. (2R,3S)-3-Isopropylmalate + NAD+ <=> (2S)-2-Isopropyl-3-oxosuccinate + NADH + H+ (R04426, EC 1.1.1.85). Catalysed by 3-isopropylmalate dehydrogenase: GR168_13835, GR168_15570. Then: 4-Methyl-2-oxopentanoate + CO2 <=> (2S)-2-Isopropyl-3-oxosuccinate (R01652). Non-enzymatic.

Reaction sequence 41:
1. D-Glucose 1-phosphate <=> dTDP-glucose. dTTP + D-Glucose 1-phosphate <=> Diphosphate + dTDP-glucose (R02328, EC 2.7.7.24). Catalysed by glucose-1-phosphate thymidylyltransferase: rfbA (GR168_02890).
2. dTDP-glucose <=> dTDP-4-oxo-6-deoxy-D-glucose. dTDP-glucose <=> dTDP-4-oxo-6-deoxy-D-glucose + H2O (R06513, EC 4.2.1.46). Catalysed by dTDP-glucose 4,6-dehydratase: rfbB (GR168_02885).
3. dTDP-4-oxo-6-deoxy-D-glucose <=> dTDP-4-dehydro-beta-L-rhamnose (R06514, EC 5.1.3.13). Catalysed by dTDP-4-dehydrorhamnose 3,5-epimerase: GR168_02895.
4. dTDP-4-dehydro-beta-L-rhamnose <=> dTDP-L-rhamnose. dTDP-L-rhamnose + NADP+ <=> dTDP-4-dehydro-beta-L-rhamnose + NADPH + H+ (R02777, EC 1.1.1.133). Catalysed by dTDP-4-dehydrorhamnose reductase: rfbD (GR168_08705).

Reaction sequence 42 (genes listed for only part of it):
1. D-Glucose 1-phosphate <=> UDP-glucose. Reaction R00289 (GR168_06695), as in step 3 of reaction sequence 37.
2. UDP-glucose <=> Amylose. UDP-glucose + Amylose <=> UDP + Amylose (R00292, EC 2.4.1.11). Catalysed by glycogen synthase: GR168_15750.
3. From the substrate of step 1: D-Glucose 1-phosphate <=> ADP-glucose. ATP + D-Glucose 1-phosphate <=> Diphosphate + ADP-glucose (R00948, EC 2.7.7.27). Catalysed by glucose-1-phosphate adenylyltransferase: GR168_11855, glgC (GR168_15940).
4. ADP-glucose <=> Amylose. Reaction R02421. No gene is listed for this step.
5. Amylose <=> Starch (R02110, EC 2.4.1.18). Catalysed by 1,4-alpha-glucan branching enzyme: glgB (GR168_09195); 1,4-alpha-glucan branching enzyme: GR168_15745.

Reaction sequence 43:
1. Octanoyl-[acp] <=> [Lipoyl-carrier protein E2]-N6-octanoyl-L-lysine. Octanoyl-[acp] + Lipoyl-carrier protein E2 <=> [Lipoyl-carrier protein E2]-N6-octanoyl-L-lysine + Acyl-carrier protein (R12427, EC 2.3.1.181). Catalysed by lipoyl(octanoyl) transferase: lipB (GR168_14780).
2. [Lipoyl-carrier protein E2]-N6-octanoyl-L-lysine <=> Enzyme N6-(dihydrolipoyl)lysine. [Lipoyl-carrier protein E2]-N6-octanoyl-L-lysine + [Fe-S] cluster scaffold protein carrying a [4Fe-4S]2+ cluster + 2 S-Adenosyl-L-methionine + 2 Reduced [2Fe-2S] ferredoxin + 8 H+ <=> Enzyme N6-(dihydrolipoyl)lysine + [Fe-S] cluster scaffold protein + 2 Hydrogen sulfide + 4 Fe2+ + 2 L-Methionine + 2 5'-Deoxyadenosine + 2 Oxidized [2Fe-2S] ferredoxin (R12423, EC 2.8.1.8). Catalysed by lipoyl synthase: lipA (GR168_14785).
3. From the substrate of step 1: Octanoyl-[acp] <=> [Glycine cleavage system H]-N6-octanoyl-L-lysine. Octanoyl-[acp] + Glycine cleavage system H <=> [Glycine cleavage system H]-N6-octanoyl-L-lysine + Acyl-carrier protein (R12428, EC 2.3.1.181). Catalysed by lipoyl(octanoyl) transferase: lipB.
4. [Glycine cleavage system H]-N6-octanoyl-L-lysine <=> Dihydrolipoylprotein. [Glycine cleavage system H]-N6-octanoyl-L-lysine + [Fe-S] cluster scaffold protein carrying a [4Fe-4S]2+ cluster + 2 S-Adenosyl-L-methionine + 2 Reduced [2Fe-2S] ferredoxin + 8 H+ <=> Dihydrolipoylprotein + [Fe-S] cluster scaffold protein + 2 Hydrogen sulfide + 4 Fe2+ + 2 L-Methionine + 2 5'-Deoxyadenosine + 2 Oxidized [2Fe-2S] ferredoxin (R12424, EC 2.8.1.8). Catalysed by lipoyl synthase: lipA.

Reaction sequence 44:
1. L-Ornithine <=> L-Glutamate 5-semialdehyde. L-Ornithine + 2-Oxoglutarate <=> L-Glutamate 5-semialdehyde + L-Glutamate (R00667, EC 2.6.1.13). Catalysed by ornithine--oxo-acid transaminase: rocD (GR168_07680).
2. L-Glutamate 5-semialdehyde <=> (S)-1-Pyrroline-5-carboxylate. L-Glutamate 5-semialdehyde <=> (S)-1-Pyrroline-5-carboxylate + H2O (R03314). Non-enzymatic.
3. (S)-1-Pyrroline-5-carboxylate <=> L-Proline. L-Proline + NAD+ <=> (S)-1-Pyrroline-5-carboxylate + NADH + H+ (R01248, EC 1.5.1.2). Catalysed by pyrroline-5-carboxylate reductase: proC (GR168_04650). Alternatively: L-Proline + NADP+ <=> (S)-1-Pyrroline-5-carboxylate + NADPH + H+ (R01251, EC 1.5.1.2). Catalysed by pyrroline-5-carboxylate reductase: proC.
4. L-Proline <=> (S)-1-Pyrroline-5-carboxylate. L-Proline + Quinone <=> (S)-1-Pyrroline-5-carboxylate + Hydroquinone (R01253, EC 1.5.5.2). Catalysed by proline dehydrogenase: GR168_06200, GR168_20140.

Reaction sequence 45:
1. GMP <=> Guanosine. GMP + H2O <=> Guanosine + Orthophosphate (R01227, EC 3.1.3.5). Catalysed by 5'-nucleotidase: GR168_01960.
2. Guanosine <=> Guanine. Guanosine + Orthophosphate <=> Guanine + alpha-D-Ribose 1-phosphate (R02147, EC 2.4.2.1). Catalysed by purine-nucleoside phosphorylase: GR168_08275; purine-nucleoside/S-methyl-5'-thioadenosine phosphorylase / adenosine deaminase: pgeF.
3. Guanine <=> Xanthine. Guanine + H2O <=> Xanthine + Ammonia (R01676, EC 3.5.4.3). Catalysed by guanine deaminase: GR168_14070.
4. Xanthine <=> Urate. Reaction R02103 (GR168_08430, GR168_08435, GR168_08440), as in step 7 of reaction sequence 24.

Reaction sequence 46:
1. 3-Phospho-D-glycerate <=> 3-Phosphonooxypyruvate. 3-Phospho-D-glycerate + NAD+ <=> 3-Phosphonooxypyruvate + NADH + H+ (R01513, EC 1.1.1.95). Catalysed by D-3-phosphoglycerate dehydrogenase / 2-oxoglutarate reductase: GR168_15575.
2. 3-Phosphonooxypyruvate <=> O-Phospho-L-serine. O-Phospho-L-serine + 2-Oxoglutarate <=> 3-Phosphonooxypyruvate + L-Glutamate (R04173, EC 2.6.1.52). Catalysed by phosphoserine aminotransferase: GR168_05945.
3. O-Phospho-L-serine <=> L-Serine. O-Phospho-L-serine + H2O <=> L-Serine + Orthophosphate (R00582, EC 3.1.3.3). Catalysed by phosphoserine phosphatase: serB (GR168_15820); phosphoserine phosphatase: GR168_21975.

Reaction sequence 47:
1. Dimethylallyl diphosphate + Isopentenyl diphosphate <=> Geranyl diphosphate. Dimethylallyl diphosphate + Isopentenyl diphosphate <=> Diphosphate + Geranyl diphosphate (R01658, EC 2.5.1.1). Catalysed by geranylgeranyl diphosphate synthase, type I: GR168_14565, GR168_21240.
2. Geranyl diphosphate + Isopentenyl diphosphate <=> trans,trans-Farnesyl diphosphate. Geranyl diphosphate + Isopentenyl diphosphate <=> Diphosphate + trans,trans-Farnesyl diphosphate (R02003, EC 2.5.1.10). Catalysed by geranylgeranyl diphosphate synthase, type I: GR168_14565, GR168_21240.
3. trans,trans-Farnesyl diphosphate + Isopentenyl diphosphate <=> Geranylgeranyl diphosphate. trans,trans-Farnesyl diphosphate + Isopentenyl diphosphate <=> Diphosphate + Geranylgeranyl diphosphate (R02061, EC 2.5.1.29). Catalysed by geranylgeranyl diphosphate synthase, type I: GR168_14565, GR168_21240.

Reaction sequence 48:
1. L-Glutamate <=> L-Glutamyl 5-phosphate. ATP + L-Glutamate <=> ADP + L-Glutamyl 5-phosphate (R00239, EC 2.7.2.11). Catalysed by glutamate 5-kinase: GR168_09770.
2. L-Glutamyl 5-phosphate <=> L-Glutamate 5-semialdehyde. L-Glutamate 5-semialdehyde + Orthophosphate + NADP+ <=> L-Glutamyl 5-phosphate + NADPH + H+ (R03313, EC 1.2.1.41). Catalysed by glutamate-5-semialdehyde dehydrogenase: GR168_15425.
3. L-Glutamate 5-semialdehyde <=> (S)-1-Pyrroline-5-carboxylate. L-Glutamate 5-semialdehyde <=> (S)-1-Pyrroline-5-carboxylate + H2O (R03314). Non-enzymatic.
4. (S)-1-Pyrroline-5-carboxylate <=> L-Proline. Reaction R01251 (proC), as in step 3 of reaction sequence 44.

Reaction sequence 49:
1. Propanoyl-CoA <=> (S)-Methylmalonyl-CoA. ATP + Propanoyl-CoA + HCO3- <=> ADP + Orthophosphate + (S)-Methylmalonyl-CoA (R01859, EC 6.4.1.3). Catalysed by acetyl-CoA/propionyl-CoA/long-chain acyl-CoA carboxylase, biotin carboxylase, biotin carboxyl carrier protein: GR168_08605; acetyl-CoA/propionyl-CoA carboxylase carboxyl transferase subunit: GR168_15050; propionyl-CoA/long-chain acyl-CoA carboxylase carboxyl transferase subunit: GR168_08640; acyl-CoA carboxylase epsilon subunit: GR168_08635.
2. (S)-Methylmalonyl-CoA <=> (R)-Methylmalonyl-CoA. (R)-Methylmalonyl-CoA <=> (S)-Methylmalonyl-CoA (R02765, EC 5.1.99.1). Catalysed by methylmalonyl-CoA/ethylmalonyl-CoA epimerase: mce (GR168_09170).
3. (R)-Methylmalonyl-CoA <=> Succinyl-CoA (R00833, EC 5.4.99.2). Catalysed by methylmalonyl-CoA mutase: GR168_11490, scpA (GR168_11495).

Reaction sequence 50:
1. Nitrate <=> Nitrite. Nitrite + Acceptor + H2O <=> Nitrate + Reduced acceptor (R00798, EC 1.7.99.-). Catalysed by nitrate reductase / nitrite oxidoreductase, alpha subunit: GR168_17430; nitrate reductase / nitrite oxidoreductase, beta subunit: narH (GR168_17435); nitrate reductase gamma subunit: narI (GR168_17445). Alternatively: Nitrate + Hydroquinone <=> Nitrite + Quinone + H2O (R09497, EC 1.7.5.1). Catalysed by nitrate reductase / nitrite oxidoreductase, alpha subunit: GR168_17430; nitrate reductase / nitrite oxidoreductase, beta subunit: narH; nitrate reductase gamma subunit: narI.
2. Nitrite <=> Ammonia. Ammonia + 3 NAD+ + 2 H2O <=> Nitrite + 3 NADH + 3 H+ (R00787, EC 1.7.1.15, 1.7.1.4). Catalysed by nitrite reductase (NADH) large subunit: nirB (GR168_16835); nitrite reductase (NADH) small subunit: GR168_16830; nitrite reductase [NAD(P)H] small subunit: GR168_06590; nitrite reductase [NAD(P)H] large subunit: GR168_06585.

Reaction sequence 51:
1. Phosphatidate <=> CDP-diacylglycerol. CTP + Phosphatidate <=> Diphosphate + CDP-diacylglycerol (R01799, EC 2.7.7.41). Catalysed by phosphatidate cytidylyltransferase: GR168_10005.
2. CDP-diacylglycerol <=> Phosphatidylserine. CDP-diacylglycerol + L-Serine <=> CMP + Phosphatidylserine (R01800, EC 2.7.8.8). Catalysed by CDP-diacylglycerol---serine O-phosphatidyltransferase: GR168_03185.
3. Phosphatidylserine <=> Phosphatidylethanolamine. Phosphatidylserine <=> Phosphatidylethanolamine + CO2 (R02055, EC 4.1.1.65). Catalysed by phosphatidylserine decarboxylase: GR168_03190.

Reaction sequence 52:
1. Carbamoyl phosphate + L-Ornithine <=> L-Citrulline. Carbamoyl phosphate + L-Ornithine <=> Orthophosphate + L-Citrulline (R01398, EC 2.1.3.3). Catalysed by ornithine carbamoyltransferase: argF (GR168_13625).
2. L-Citrulline + L-Aspartate <=> N-(L-Arginino)succinate. ATP + L-Citrulline + L-Aspartate <=> AMP + Diphosphate + N-(L-Arginino)succinate (R01954, EC 6.3.4.5). Catalysed by argininosuccinate synthase: GR168_13615.
3. N-(L-Arginino)succinate <=> L-Arginine + Fumarate. N-(L-Arginino)succinate <=> Fumarate + L-Arginine (R01086, EC 4.3.2.1). Catalysed by argininosuccinate lyase: argH (GR168_13610).

Reaction sequence 53:
1. D-Fructose 6-phosphate <=> D-Mannose 6-phosphate. D-Mannose 6-phosphate <=> D-Fructose 6-phosphate (R00772, EC 5.3.1.8). Catalysed by mannose-6-phosphate isomerase: manA (GR168_15900).
2. D-Mannose 6-phosphate <=> D-Mannose 1-phosphate (R01818, EC 5.4.2.8). Catalysed by phosphomannomutase: GR168_11860.
3. D-Mannose 1-phosphate <=> GDP-mannose. GTP + D-Mannose 1-phosphate <=> Diphosphate + GDP-mannose (R00885, EC 2.7.7.13). Catalysed by mannose-1-phosphate guanylyltransferase: GR168_08715.

Reaction sequence 54:
1. Acetyl-CoA <=> Acetyl phosphate. Acetyl-CoA + Orthophosphate <=> CoA + Acetyl phosphate (R00230, EC 2.3.1.8). Catalysed by phosphate acetyltransferase: GR168_20685.
2. Acetyl phosphate <=> Acetate. ATP + Acetate <=> ADP + Acetyl phosphate (R00315, EC 2.7.2.1). Catalysed by acetate kinase: GR168_20680.

Reaction sequence 55:
1. UDP-glucose <=> UDP-alpha-D-galactose (R00291, EC 5.1.3.2). Catalysed by UDP-glucose 4-epimerase: galE (GR168_02880), GR168_04665.
2. UDP-alpha-D-galactose <=> UDP-alpha-D-galactofuranose (R00505, EC 5.4.99.9). Catalysed by UDP-galactopyranose mutase: glf (GR168_01450).

Reaction sequence 56:
1. Acetyl-CoA <=> Malonyl-CoA. Reaction R00742 (GR168_16915, GR168_08605, GR168_15050), as in step 1 of reaction sequence 4.
2. Malonyl-CoA + Acyl-carrier protein <=> Malonyl-[acyl-carrier protein]. Reaction R01626 (GR168_15035, GR168_09375), as in step 2 of reaction sequence 4.

This pathway is Metabolic pathways - Gordonia sp. JH63.
KEGG pathway goj01100
